A KEGG organism pathway
Organism: Micromonospora sp. HM134 (Prokaryotes > Bacteria > Actinomycetota > Micromonospora)
Projected from a reference pathway through KEGG orthologs, so not all of it need apply to this organism.

## Reaction sequence 1 (genes listed for only part of it)
Step 1: Palmitoyl-CoA => trans-Hexadec-2-enoyl-CoA. Palmitoyl-CoA + FAD <=> trans-Hexadec-2-enoyl-CoA + FADH2 (R01279, EC 1.3.8.7, 1.3.8.8). Catalysed by acyl-CoA dehydrogenase: FJK98_08700, FJK98_30695; long-chain-acyl-CoA dehydrogenase: FJK98_18090.
Step 2: trans-Hexadec-2-enoyl-CoA <=> (S)-3-Hydroxyhexadecanoyl-CoA. (S)-3-Hydroxyhexadecanoyl-CoA <=> trans-Hexadec-2-enoyl-CoA + H2O (R04738, EC 4.2.1.17). Catalysed by enoyl-CoA hydratase: FJK98_06650.
Step 3: (S)-3-Hydroxyhexadecanoyl-CoA <=> 3-Oxopalmitoyl-CoA. Reaction R04737. No gene is listed for this step.
Step 4: 3-Oxopalmitoyl-CoA <=> Tetradecanoyl-CoA + Acetyl-CoA. Tetradecanoyl-CoA + Acetyl-CoA <=> CoA + 3-Oxopalmitoyl-CoA (R03991, EC 2.3.1.16). Catalysed by acetyl-CoA acyltransferase: FJK98_08480, FJK98_32310.
Step 5: Tetradecanoyl-CoA => trans-Tetradec-2-enoyl-CoA. Tetradecanoyl-CoA + FAD <=> trans-Tetradec-2-enoyl-CoA + FADH2 (R03990, EC 1.3.8.7, 1.3.8.8). Catalysed by acyl-CoA dehydrogenase: FJK98_08700, FJK98_30695; long-chain-acyl-CoA dehydrogenase: FJK98_18090.
Step 6: trans-Tetradec-2-enoyl-CoA <=> (S)-3-Hydroxytetradecanoyl-CoA. (S)-3-Hydroxytetradecanoyl-CoA <=> trans-Tetradec-2-enoyl-CoA + H2O (R04740, EC 4.2.1.17). Catalysed by enoyl-CoA hydratase: FJK98_06650.
Step 7: (S)-3-Hydroxytetradecanoyl-CoA <=> 3-Oxotetradecanoyl-CoA. Reaction R04739. No gene is listed for this step.
Step 8: 3-Oxotetradecanoyl-CoA <=> Lauroyl-CoA + Acetyl-CoA. Lauroyl-CoA + Acetyl-CoA <=> CoA + 3-Oxotetradecanoyl-CoA (R03858, EC 2.3.1.16). Catalysed by acetyl-CoA acyltransferase: FJK98_08480, FJK98_32310.
Step 9: Lauroyl-CoA => 2-trans-Dodecenoyl-CoA. Lauroyl-CoA + FAD <=> 2-trans-Dodecenoyl-CoA + FADH2 (R03857, EC 1.3.8.7, 1.3.8.8). Catalysed by acyl-CoA dehydrogenase: FJK98_08700, FJK98_30695; long-chain-acyl-CoA dehydrogenase: FJK98_18090.
Step 10: 2-trans-Dodecenoyl-CoA <=> (S)-3-Hydroxydodecanoyl-CoA. (S)-3-Hydroxydodecanoyl-CoA <=> 2-trans-Dodecenoyl-CoA + H2O (R04170, EC 4.2.1.17). Catalysed by enoyl-CoA hydratase: FJK98_06650.
Step 11: (S)-3-Hydroxydodecanoyl-CoA <=> 3-Oxododecanoyl-CoA. Reaction R04741. No gene is listed for this step.
Step 12: 3-Oxododecanoyl-CoA <=> Decanoyl-CoA + Acetyl-CoA. Decanoyl-CoA + Acetyl-CoA <=> CoA + 3-Oxododecanoyl-CoA (R04742, EC 2.3.1.16). Catalysed by acetyl-CoA acyltransferase: FJK98_08480, FJK98_32310.
Step 13: Decanoyl-CoA => trans-Dec-2-enoyl-CoA. Decanoyl-CoA + FAD <=> trans-Dec-2-enoyl-CoA + FADH2 (R04754, EC 1.3.8.7, 1.3.8.8). Catalysed by acyl-CoA dehydrogenase: FJK98_08700, FJK98_30695; long-chain-acyl-CoA dehydrogenase: FJK98_18090.
Step 14: trans-Dec-2-enoyl-CoA <=> (S)-Hydroxydecanoyl-CoA. (S)-Hydroxydecanoyl-CoA <=> trans-Dec-2-enoyl-CoA + H2O (R04744, EC 4.2.1.17). Catalysed by enoyl-CoA hydratase: FJK98_06650.
Step 15: (S)-Hydroxydecanoyl-CoA <=> 3-Oxodecanoyl-CoA. Reaction R04743. No gene is listed for this step.
Step 16: 3-Oxodecanoyl-CoA <=> Octanoyl-CoA + Acetyl-CoA. Octanoyl-CoA + Acetyl-CoA <=> CoA + 3-Oxodecanoyl-CoA (R03778, EC 2.3.1.16). Catalysed by acetyl-CoA acyltransferase: FJK98_08480, FJK98_32310.
Step 17: Octanoyl-CoA => trans-Oct-2-enoyl-CoA. Octanoyl-CoA + FAD <=> trans-Oct-2-enoyl-CoA + FADH2 (R03777, EC 1.3.8.7, 1.3.8.8). Catalysed by acyl-CoA dehydrogenase: FJK98_08700, FJK98_30695; long-chain-acyl-CoA dehydrogenase: FJK98_18090.
Step 18: trans-Oct-2-enoyl-CoA <=> (S)-3-Hydroxyoctanoyl-CoA. (S)-3-Hydroxyoctanoyl-CoA <=> trans-Oct-2-enoyl-CoA + H2O (R04746, EC 4.2.1.17). Catalysed by enoyl-CoA hydratase: FJK98_06650.
Step 19: (S)-3-Hydroxyoctanoyl-CoA <=> 3-Oxooctanoyl-CoA. Reaction R04745. No gene is listed for this step.
Step 20: 3-Oxooctanoyl-CoA <=> Hexanoyl-CoA + Acetyl-CoA. Hexanoyl-CoA + Acetyl-CoA <=> CoA + 3-Oxooctanoyl-CoA (R04747, EC 2.3.1.16). Catalysed by acetyl-CoA acyltransferase: FJK98_08480, FJK98_32310.
Step 21: Hexanoyl-CoA => trans-Hex-2-enoyl-CoA. Hexanoyl-CoA + FAD <=> trans-Hex-2-enoyl-CoA + FADH2 (R04751, EC 1.3.8.7, 1.3.8.8). Catalysed by acyl-CoA dehydrogenase: FJK98_08700, FJK98_30695; long-chain-acyl-CoA dehydrogenase: FJK98_18090.
Step 22: trans-Hex-2-enoyl-CoA <=> (S)-Hydroxyhexanoyl-CoA. (S)-Hydroxyhexanoyl-CoA <=> trans-Hex-2-enoyl-CoA + H2O (R04749, EC 4.2.1.17). Catalysed by enoyl-CoA hydratase: FJK98_06650.
Step 23: (S)-Hydroxyhexanoyl-CoA <=> 3-Oxohexanoyl-CoA. Reaction R04748. No gene is listed for this step.
Step 24: 3-Oxohexanoyl-CoA <=> Butanoyl-CoA + Acetyl-CoA. Acetyl-CoA + Butanoyl-CoA <=> CoA + 3-Oxohexanoyl-CoA (R01177, EC 2.3.1.16, 2.3.1.9). Catalysed by acetyl-CoA C-acetyltransferase: FJK98_00930, FJK98_04855, FJK98_20470, FJK98_26765; acetyl-CoA acyltransferase: FJK98_08480, FJK98_32310.
Step 25: Butanoyl-CoA <=> Crotonoyl-CoA. Butanoyl-CoA + FAD <=> FADH2 + Crotonoyl-CoA (R01175, EC 1.3.8.7). Catalysed by acyl-CoA dehydrogenase: FJK98_08700, FJK98_30695.
Step 26: Crotonoyl-CoA <=> (S)-3-Hydroxybutanoyl-CoA. (S)-3-Hydroxybutanoyl-CoA <=> Crotonoyl-CoA + H2O (R03026, EC 4.2.1.17). Catalysed by enoyl-CoA hydratase: FJK98_06650.
Step 27: (S)-3-Hydroxybutanoyl-CoA <=> Acetoacetyl-CoA. Reaction R01975. No gene is listed for this step.
Step 28: Acetoacetyl-CoA <=> Acetyl-CoA. 2 Acetyl-CoA <=> CoA + Acetoacetyl-CoA (R00238, EC 2.3.1.16, 2.3.1.9). Catalysed by acetyl-CoA C-acetyltransferase: FJK98_00930, FJK98_04855, FJK98_20470, FJK98_26765; acetyl-CoA acyltransferase: FJK98_08480, FJK98_32310.

## Reaction sequence 2 (genes listed for only part of it)
Step 1: Acetyl-CoA => Malonyl-CoA. ATP + Acetyl-CoA + HCO3- <=> ADP + Orthophosphate + Malonyl-CoA (R00742, EC 6.4.1.2). Catalysed by acetyl-CoA carboxylase, biotin carboxylase subunit: FJK98_00255; acetyl-CoA carboxylase biotin carboxyl carrier protein: FJK98_27435; acetyl-CoA/propionyl-CoA/long-chain acyl-CoA carboxylase, biotin carboxylase, biotin carboxyl carrier protein: FJK98_04440.
Step 2: Malonyl-CoA => Malonyl-[acyl-carrier protein]. Malonyl-CoA + Acyl-carrier protein <=> CoA + Malonyl-[acyl-carrier protein] (R01626, EC 2.3.1.39). Catalysed by [acyl-carrier-protein] S-malonyltransferase: FJK98_09460, FJK98_18590, FJK98_24940.
Step 3: From the substrate of step 1: Acetyl-CoA => Acetyl-[acyl-carrier protein]. Reaction R01624. No gene is listed for this step.
Step 4: Acetyl-[acyl-carrier protein] + Malonyl-[acyl-carrier protein] => Acetoacetyl-[acp]. Acetyl-[acyl-carrier protein] + Malonyl-[acyl-carrier protein] <=> Acetoacetyl-[acp] + CO2 + Acyl-carrier protein (R04355, EC 2.3.1.179). Catalysed by 3-oxoacyl-[acyl-carrier-protein] synthase II: FJK98_09255, fabF (FJK98_15145), FJK98_15155, FJK98_16420, FJK98_16435, fabF (FJK98_24955).
  Alternative to steps 3-4: Acetyl-CoA + Malonyl-[acyl-carrier protein] => Acetoacetyl-[acp]. Acetyl-CoA + Malonyl-[acyl-carrier protein] <=> Acetoacetyl-[acp] + CoA + CO2 (R10707, EC 2.3.1.180). Catalysed by 3-oxoacyl-[acyl-carrier-protein] synthase III: FJK98_03850, FJK98_09335, FJK98_11510, FJK98_12335, FJK98_24945.

## Further reactions
  Acetoacetyl-[acp] => (3R)-3-Hydroxybutanoyl-[acyl-carrier protein]. (3R)-3-Hydroxybutanoyl-[acyl-carrier protein] + NADP+ <=> Acetoacetyl-[acp] + NADPH + H+ (R04533, EC 1.1.1.100). Catalysed by 3-oxoacyl-[acyl-carrier protein] reductase: FJK98_00925, FJK98_03650, FJK98_03795, FJK98_09715, FJK98_17170, FJK98_21405, FJK98_22915, FJK98_23235, FJK98_27090.
  But-2-enoyl-[acyl-carrier protein] => Butyryl-[acp]. Butyryl-[acp] + NAD+ <=> But-2-enoyl-[acyl-carrier protein] + NADH + H+ (R04429, EC 1.3.1.9). Catalysed by enoyl-[acyl-carrier protein] reductase / trans-2-enoyl-CoA reductase (NAD+): fabV (FJK98_03885).
  But-2-enoyl-[acyl-carrier protein] => Butyryl-[acp]. Butyryl-[acp] + NADP+ <=> But-2-enoyl-[acyl-carrier protein] + NADPH + H+ (R04430, EC 1.3.1.104). Catalysed by enoyl-[acyl-carrier protein] reductase III: FJK98_15115.
  Butyryl-[acp] + Malonyl-[acyl-carrier protein] => 3-Oxohexanoyl-[acp]. Butyryl-[acp] + Malonyl-[acyl-carrier protein] <=> 3-Oxohexanoyl-[acp] + CO2 + Acyl-carrier protein (R04952, EC 2.3.1.179). Catalysed by 3-oxoacyl-[acyl-carrier-protein] synthase II: FJK98_09255, fabF, FJK98_15155, FJK98_16420, FJK98_16435.
  3-Oxohexanoyl-[acp] => (3R)-3-Hydroxyhexanoyl-[acyl-carrier protein]. (3R)-3-Hydroxyhexanoyl-[acyl-carrier protein] + NADP+ <=> 3-Oxohexanoyl-[acp] + NADPH + H+ (R04953, EC 1.1.1.100). Catalysed by 3-oxoacyl-[acyl-carrier protein] reductase: FJK98_00925, FJK98_03650, FJK98_03795, FJK98_09715, FJK98_17170, FJK98_21405, FJK98_22915, FJK98_23235, FJK98_27090.
  trans-Hex-2-enoyl-[acp] => Hexanoyl-[acp]. Hexanoyl-[acp] + NAD+ <=> trans-Hex-2-enoyl-[acp] + NADH + H+ (R04955, EC 1.3.1.9). Catalysed by enoyl-[acyl-carrier protein] reductase / trans-2-enoyl-CoA reductase (NAD+): fabV.
  trans-Hex-2-enoyl-[acp] => Hexanoyl-[acp]. Hexanoyl-[acp] + NADP+ <=> trans-Hex-2-enoyl-[acp] + NADPH + H+ (R04956, EC 1.3.1.104). Catalysed by enoyl-[acyl-carrier protein] reductase III: FJK98_15115.
  Hexanoyl-[acp] + Malonyl-[acyl-carrier protein] => 3-Oxooctanoyl-[acp]. Hexanoyl-[acp] + Malonyl-[acyl-carrier protein] <=> 3-Oxooctanoyl-[acp] + CO2 + Acyl-carrier protein (R04957, EC 2.3.1.179). Catalysed by 3-oxoacyl-[acyl-carrier-protein] synthase II: FJK98_09255, fabF, FJK98_15155, FJK98_16420, FJK98_16435.
  3-Oxooctanoyl-[acp] => (3R)-3-Hydroxyoctanoyl-[acyl-carrier protein]. (3R)-3-Hydroxyoctanoyl-[acyl-carrier protein] + NADP+ <=> 3-Oxooctanoyl-[acp] + NADPH + H+ (R04536, EC 1.1.1.100). Catalysed by 3-oxoacyl-[acyl-carrier protein] reductase: FJK98_00925, FJK98_03650, FJK98_03795, FJK98_09715, FJK98_17170, FJK98_21405, FJK98_22915, FJK98_23235, FJK98_27090.
  trans-Oct-2-enoyl-[acp] => Octanoyl-[acp]. Octanoyl-[acp] + NAD+ <=> trans-Oct-2-enoyl-[acp] + NADH + H+ (R04958, EC 1.3.1.9). Catalysed by enoyl-[acyl-carrier protein] reductase / trans-2-enoyl-CoA reductase (NAD+): fabV.
  trans-Oct-2-enoyl-[acp] => Octanoyl-[acp]. Octanoyl-[acp] + NADP+ <=> trans-Oct-2-enoyl-[acp] + NADPH + H+ (R04959, EC 1.3.1.104). Catalysed by enoyl-[acyl-carrier protein] reductase III: FJK98_15115.
  Octanoyl-[acp] + Malonyl-[acyl-carrier protein] => 3-Oxodecanoyl-[acp]. Octanoyl-[acp] + Malonyl-[acyl-carrier protein] <=> 3-Oxodecanoyl-[acp] + CO2 + Acyl-carrier protein (R04960, EC 2.3.1.179). Catalysed by 3-oxoacyl-[acyl-carrier-protein] synthase II: FJK98_09255, fabF, FJK98_15155, FJK98_16420, FJK98_16435.
  3-Oxodecanoyl-[acp] => (3R)-3-Hydroxydecanoyl-[acyl-carrier protein]. (3R)-3-Hydroxydecanoyl-[acyl-carrier protein] + NADP+ <=> 3-Oxodecanoyl-[acp] + NADPH (R04534, EC 1.1.1.100). Catalysed by 3-oxoacyl-[acyl-carrier protein] reductase: FJK98_00925, FJK98_03650, FJK98_03795, FJK98_09715, FJK98_17170, FJK98_21405, FJK98_22915, FJK98_23235, FJK98_27090.
  trans-Dec-2-enoyl-[acp] => Decanoyl-[acp]. Decanoyl-[acp] + NAD+ <=> trans-Dec-2-enoyl-[acp] + NADH + H+ (R04961, EC 1.3.1.9). Catalysed by enoyl-[acyl-carrier protein] reductase / trans-2-enoyl-CoA reductase (NAD+): fabV.
  trans-Dec-2-enoyl-[acp] => Decanoyl-[acp]. Decanoyl-[acp] + NADP+ <=> trans-Dec-2-enoyl-[acp] + NADPH + H+ (R04962, EC 1.3.1.104). Catalysed by enoyl-[acyl-carrier protein] reductase III: FJK98_15115.
  Decanoyl-[acp] + Malonyl-[acyl-carrier protein] => 3-Oxododecanoyl-[acp]. Decanoyl-[acp] + Malonyl-[acyl-carrier protein] <=> 3-Oxododecanoyl-[acp] + CO2 + Acyl-carrier protein (R04963, EC 2.3.1.179). Catalysed by 3-oxoacyl-[acyl-carrier-protein] synthase II: FJK98_09255, fabF, FJK98_15155, FJK98_16420, FJK98_16435.
  3-Oxododecanoyl-[acp] => (3R)-3-Hydroxydodecanoyl-[acyl-carrier protein]. (3R)-3-Hydroxydodecanoyl-[acyl-carrier protein] + NADP+ <=> 3-Oxododecanoyl-[acp] + NADPH + H+ (R04964, EC 1.1.1.100). Catalysed by 3-oxoacyl-[acyl-carrier protein] reductase: FJK98_00925, FJK98_03650, FJK98_03795, FJK98_09715, FJK98_17170, FJK98_21405, FJK98_22915, FJK98_23235, FJK98_27090.
  trans-Dodec-2-enoyl-[acp] => Dodecanoyl-[acyl-carrier protein]. Dodecanoyl-[acyl-carrier protein] + NAD+ <=> trans-Dodec-2-enoyl-[acp] + NADH + H+ (R04724, EC 1.3.1.9). Catalysed by enoyl-[acyl-carrier protein] reductase / trans-2-enoyl-CoA reductase (NAD+): fabV.
  trans-Dodec-2-enoyl-[acp] => Dodecanoyl-[acyl-carrier protein]. Dodecanoyl-[acyl-carrier protein] + NADP+ <=> trans-Dodec-2-enoyl-[acp] + NADPH + H+ (R04725, EC 1.3.1.104). Catalysed by enoyl-[acyl-carrier protein] reductase III: FJK98_15115.
  Dodecanoyl-[acyl-carrier protein] + Malonyl-[acyl-carrier protein] => 3-Oxotetradecanoyl-[acp]. Dodecanoyl-[acyl-carrier protein] + Malonyl-[acyl-carrier protein] <=> 3-Oxotetradecanoyl-[acp] + CO2 + Acyl-carrier protein (R04726, EC 2.3.1.179). Catalysed by 3-oxoacyl-[acyl-carrier-protein] synthase II: FJK98_09255, fabF, FJK98_15155, FJK98_16420, FJK98_16435.
  3-Oxotetradecanoyl-[acp] => (3R)-3-Hydroxytetradecanoyl-[acyl-carrier protein]. (3R)-3-Hydroxytetradecanoyl-[acyl-carrier protein] + NADP+ <=> 3-Oxotetradecanoyl-[acp] + NADPH + H+ (R04566, EC 1.1.1.100). Catalysed by 3-oxoacyl-[acyl-carrier protein] reductase: FJK98_00925, FJK98_03650, FJK98_03795, FJK98_09715, FJK98_17170, FJK98_21405, FJK98_22915, FJK98_23235, FJK98_27090.
  trans-Tetradec-2-enoyl-[acp] => Tetradecanoyl-[acp]. Tetradecanoyl-[acp] + NAD+ <=> trans-Tetradec-2-enoyl-[acp] + NADH + H+ (R04966, EC 1.3.1.9). Catalysed by enoyl-[acyl-carrier protein] reductase / trans-2-enoyl-CoA reductase (NAD+): fabV.
  trans-Tetradec-2-enoyl-[acp] => Tetradecanoyl-[acp]. Tetradecanoyl-[acp] + NADP+ <=> trans-Tetradec-2-enoyl-[acp] + NADPH + H+ (R04967, EC 1.3.1.104). Catalysed by enoyl-[acyl-carrier protein] reductase III: FJK98_15115.
  Tetradecanoyl-[acp] + Malonyl-[acyl-carrier protein] => 3-Oxohexadecanoyl-[acp]. Tetradecanoyl-[acp] + Malonyl-[acyl-carrier protein] <=> 3-Oxohexadecanoyl-[acp] + CO2 + Acyl-carrier protein (R04968, EC 2.3.1.179). Catalysed by 3-oxoacyl-[acyl-carrier-protein] synthase II: FJK98_09255, fabF, FJK98_15155, FJK98_16420, FJK98_16435.
  3-Oxohexadecanoyl-[acp] => (3R)-3-Hydroxypalmitoyl-[acyl-carrier protein]. (3R)-3-Hydroxypalmitoyl-[acyl-carrier protein] + NADP+ <=> 3-Oxohexadecanoyl-[acp] + NADPH + H+ (R04543, EC 1.1.1.100). Catalysed by 3-oxoacyl-[acyl-carrier protein] reductase: FJK98_00925, FJK98_03650, FJK98_03795, FJK98_09715, FJK98_17170, FJK98_21405, FJK98_22915, FJK98_23235, FJK98_27090.
  trans-Hexadec-2-enoyl-[acp] => Hexadecanoyl-[acp]. Hexadecanoyl-[acp] + NAD+ <=> trans-Hexadec-2-enoyl-[acp] + NADH + H+ (R04969, EC 1.3.1.9). Catalysed by enoyl-[acyl-carrier protein] reductase / trans-2-enoyl-CoA reductase (NAD+): fabV.
  trans-Hexadec-2-enoyl-[acp] => Hexadecanoyl-[acp]. Hexadecanoyl-[acp] + NADP+ <=> trans-Hexadec-2-enoyl-[acp] + NADPH + H+ (R04970, EC 1.3.1.104). Catalysed by enoyl-[acyl-carrier protein] reductase III: FJK98_15115.
  Hexadecanoic acid => Palmitoyl-CoA. ATP + Hexadecanoic acid + CoA <=> AMP + Palmitoyl-CoA + Diphosphate (R01280, EC 6.2.1.3). Catalysed by long-chain-fatty-acid---CoA ligase: FJK98_14740, FJK98_20415, FJK98_20440, FJK98_23615, FJK98_24130.
  Hexadecanoyl-[acp] => 3-Oxostearoyl-[acp]. Hexadecanoyl-[acp] + Malonyl-[acyl-carrier protein] <=> 3-Oxostearoyl-[acp] + Acyl-carrier protein + CO2 (R07762, EC 2.3.1.179). Catalysed by 3-oxoacyl-[acyl-carrier-protein] synthase II: FJK98_09255, fabF, FJK98_15155, FJK98_16420, FJK98_16435.
  3-Oxostearoyl-[acp] => (3R)-3-Hydroxyoctadecanoyl-[acyl-carrier protein]. 3-Oxostearoyl-[acp] + NADPH + H+ <=> (3R)-3-Hydroxyoctadecanoyl-[acyl-carrier protein] + NADP+ (R07763, EC 1.1.1.100). Catalysed by 3-oxoacyl-[acyl-carrier protein] reductase: FJK98_00925, FJK98_03650, FJK98_03795, FJK98_09715, FJK98_17170, FJK98_21405, FJK98_22915, FJK98_23235, FJK98_27090.
  Links Octadecanoyl-[acyl-carrier protein] and Oleoyl-[acyl-carrier protein]. Octadecanoyl-[acyl-carrier protein] + 2 Reduced ferredoxin + Oxygen + 2 H+ <=> Oleoyl-[acyl-carrier protein] + 2 Oxidized ferredoxin + 2 H2O (R03370, EC 1.14.19.2). Catalysed by acyl-[acyl-carrier protein] desaturase: FJK98_10760.
  Links Stearoyl-CoA and Oleoyl-CoA. Stearoyl-CoA + 2 Ferrocytochrome b5 + Oxygen + 2 H+ <=> Oleoyl-CoA + 2 Ferricytochrome b5 + 2 H2O (R02222, EC 1.14.19.1). Catalysed by stearoyl-CoA desaturase (Delta-9 desaturase): FJK98_04060.
  Links Stearoyl-CoA and Oleoyl-CoA. Stearoyl-CoA + NADPH + H+ + Oxygen <=> Oleoyl-CoA + NADP+ + 2 H2O (R12048, EC 1.14.19.-). Catalysed by NADPH-dependent stearoyl-CoA 9-desaturase: FJK98_20210; stearoyl-CoA 9-desaturase NADPH oxidoreductase: FJK98_20215.

Name of this pathway: Fatty acid metabolism - Micromonospora sp. HM134
KEGG pathway mich01212
Class: Pathway map

## Modules complete in this genome
  beta-Oxidation, acyl-CoA synthesis (M00086)
